One subsystem of 2016_01_15_wt_biomass_reduction (marichards/methanococcus), a genome-scale metabolic model of an organism or community that the file does not name: 8 reactions and 7 genes.

1. Chorismate pyruvate-lyase (amino-accepting), EC 4.1.3.27
   NH3 + Chorismate → H+ + H2O + Pyruvate + Anthranilate  (cytosol)
   Genes: mmp1006 and mmp1005

2. N-(5-Phospho-D-ribosyl)anthranilate:pyrophosphate, EC 2.4.2.18
   PRPP + Anthranilate → PPi + N-5-phosphoribosyl-anthranilate  (cytosol)
   Genes: mmp1007

3. N-(5-Phospho-beta-D-ribosyl)anthranilate ketol-isomerase, EC 5.3.1.24
   N-5-phosphoribosyl-anthranilate ⇌ 1-(2-carboxyphenylamino)-1-deoxyribulose 5-phosphate  (cytosol)
   Genes: mmp1004

4. 1-(2-Carboxyphenylamino)-1-deoxy-D-ribulose-5-phosphate, EC 4.1.1.48
   H+ + 1-(2-carboxyphenylamino)-1-deoxyribulose 5-phosphate → CO2 + H2O + Indoleglycerol phosphate  (cytosol)
   Genes: mmp1008

5. (1S,2R)-1-C-(indol-3-yl)glycerol 3-phosphate, EC 4.1.2.8, 4.2.1.20
   Indoleglycerol phosphate ⇌ Glyceraldehyde3-phosphate + indol  (cytosol)
   Genes: mmp1002 and mmp1003

6. L-Serine hydro-lyase (adding indoleglycerol-phosphate), EC 4.2.1.20
   L-Serine + indol → H2O + L-Tryptophan  (cytosol)
   Genes: mmp1002 and mmp1003

7. L-Serine hydro-lyase (adding indoleglycerol-phosphate), EC 4.2.1.20
   L-Serine + Indoleglycerol phosphate → H2O + Glyceraldehyde3-phosphate + L-Tryptophan  (cytosol)
   Genes: mmp1002 and mmp1003

8. Chorismate pyruvate-lyase (amino-accepting), EC 4.1.3.27
   L-Glutamine + Chorismate → H+ + L-Glutamate + Pyruvate + Anthranilate  (cytosol)
   Genes: mmp1006 and mmp1005

Genes: mmp1002, mmp1003, mmp1008, mmp1006, mmp1005, mmp1004, mmp1007

Subsystem: Tryptophan Synthesis